A KEGG organism pathway
Organism: Clostridium botulinum H04402 065 (Prokaryotes > Bacteria > Clostridia > Clostridium)
The steps and any description are KEGG's general ones. This genome's genes are matched to them by orthology.

Genes
  H04402_00138: undecaprenyl-phosphate N-acetylglucosaminyl 1-phosphate transferase [K02851; EC 2.7.8.33, 2.7.8.35]
  H04402_03118: putative poly(beta-D-mannuronate) O-acetylase [K19294]
  H04402_00195: serine acetyltransferase [K00640; EC 2.3.1.30]

This pathway is Exopolysaccharide biosynthesis - Clostridium botulinum H04402 065.
KEGG pathway cbj00543
Class: Metabolism > Glycan biosynthesis and metabolism
